Path2Models BMID000000140831: Synthesis and degradation of ketone bodies
Organism: Gardnerella vaginalis (strain 409-05)
3 reactions and 2 genes.
The model assigns no subsystems; reactions are grouped by the KEGG pathway of their KEGG reaction, so a group may be only a fragment of its pathway. Arrows are two-way because the pipeline did not curate directions.

- CoA + acetoacetyl-CoA(4-) <=> 2 acetyl-CoA(4-) in the intracellular. Acetyl-CoA:acetyl-CoA C-acetyltransferase (EC 2.3.1.16, 2.3.1.9), encoded by HMPREF0424_0362.
- H(+) + CoA + (3S)-3-hydroxy-3-methylglutaryl-CoA(5-) <=> acetoacetyl-CoA(4-) + H2O + acetyl-CoA(4-) in the intracellular. acetyl-CoA:acetoacetyl-CoA C-acetyltransferase (thioester-hydrolysing, carboxymethyl-forming) (EC 2.3.3.10, 4.1.3.5), encoded by HMPREF0424_0359.
- acetoacetate + acetyl-CoA(4-) <=> (3S)-3-hydroxy-3-methylglutaryl-CoA(5-) in the intracellular. (S)-3-hydroxy-3-methylglutaryl-CoA acetoacetate-lyase (acetyl-CoA-forming) (EC 4.1.3.4), no gene assigned.

Genes: HMPREF0424_0362, HMPREF0424_0359